G62_gf (liaochen1988/Deep_learning_metabolomics_Sergei): Transport, Outer Membrane
Organism: an organism or community that the file does not name
5 reactions.
The model file names no subsystems; reactions are grouped by the subsystem or pathway that their identifiers have in BiGG, VMH, KEGG or MetaCyc, so a group may be only a fragment of its pathway.

1. 3-methylbutanoic acid transport via diffusion (extracellular to periplasm)
   3-Methylbutanoic acid [extracellular space] <=> 3-Methylbutanoic acid [periplasm]

2. FAD transport, outer membrane
   FAD [periplasm] <=> FAD [extracellular space]

3. Maltohexaose transport via diffusion (extracellular to periplasm) irreversible
   Maltohexaose [extracellular space] => Maltohexaose [periplasm]

4. MaltoseMaltotriose transport via diffusion (extracellular to periplasm) irreversible
   Maltose [extracellular space] => Maltose [periplasm]

5. D amino valeric acid transport via diffusion  extracellular to periplasm
   5-Aminopentanoate [extracellular space] <=> 5-Aminopentanoate [periplasm]